# Biosynthesis of secondary metabolites - Fusarium graminearum (part 3 of 3)
KEGG pathway fgr01110
Organism: Fusarium graminearum (Eukaryotes > Fungi > Ascomycetes > Sordariomycetes)
Projected from a reference pathway through KEGG orthologs, so not all of it need apply to this organism.

Further reactions
* N-Methylputrescine <=> 1-Methylpyrrolinium. N-Methylputrescine + Oxygen + H+ <=> 1-Methylpyrrolinium + Hydrogen peroxide + Ammonia (R04027, EC 1.4.3.21). Catalysed by primary-amine oxidase: FGSG_02271, FGSG_02279, FGSG_03278, FGSG_10587, FGSG_10677, FGSG_12129, FGSG_13604.
* S-Adenosylmethioninamine + Putrescine <=> Spermidine. S-Adenosylmethioninamine + Putrescine <=> 5'-Methylthioadenosine + Spermidine (R01920, EC 2.5.1.16). Catalysed by spermidine synthase: FGSG_13725.
* sn-Glycerol 3-phosphate <=> Glycerone phosphate. sn-Glycerol 3-phosphate + NAD+ <=> Glycerone phosphate + NADH + H+ (R00842, EC 1.1.1.8). Catalysed by glycerol-3-phosphate dehydrogenase (NAD+): FGSG_05023.
* sn-Glycerol 3-phosphate <=> Glycerone phosphate. sn-Glycerol 3-phosphate + FAD <=> Glycerone phosphate + FADH2 (R00848, EC 1.1.5.3). Catalysed by glycerol-3-phosphate dehydrogenase: FGSG_03249.
* sn-Glycerol 3-phosphate <=> 1-Acyl-sn-glycerol 3-phosphate. sn-Glycerol 3-phosphate + Acyl-CoA <=> 1-Acyl-sn-glycerol 3-phosphate + CoA (R00851, EC 2.3.1.15). Catalysed by glycerol-3-phosphate O-acyltransferase / dihydroxyacetone phosphate acyltransferase: FGSG_13299.
* D-Ribulose 5-phosphate <=> D-Xylulose 5-phosphate (R01529, EC 5.1.3.1). Catalysed by ribulose-phosphate 3-epimerase: FGSG_00589.
* 4-Hydroxy-3-polyprenylbenzoate <=> 3,4-Dihydroxy-5-polyprenylbenzoate. 4-Hydroxy-3-polyprenylbenzoate + 2 Reduced [2Fe-2S] ferredoxin + Oxygen + 2 H+ <=> 3,4-Dihydroxy-5-polyprenylbenzoate + 2 Oxidized [2Fe-2S] ferredoxin + H2O (R08770, EC 1.14.15.45). Catalysed by 4-hydroxy-3-polyprenylbenzoate 5-hydroxylase / 2-methoxy-6-polyprenylphenol 4-hydroxylase: FGSG_00375.
* 3,4-Dihydroxy-5-polyprenylbenzoate <=> 3-Methoxy-4-hydroxy-5-polyprenylbenzoate. 3,4-Dihydroxy-5-polyprenylbenzoate + S-Adenosyl-L-methionine <=> 3-Methoxy-4-hydroxy-5-polyprenylbenzoate + S-Adenosyl-L-homocysteine (R08771, EC 2.1.1.114). Catalysed by polyprenyldihydroxybenzoate methyltransferase / 3-demethylubiquinol 3-O-methyltransferase: FGSG_08453.
* 3-Methoxy-4-hydroxy-5-polyprenylbenzoate <=> 2-Polyprenyl-6-methoxyphenol. 3-Methoxy-4-hydroxy-5-polyprenylbenzoate <=> 2-Polyprenyl-6-methoxyphenol + CO2 (R08772, EC 4.1.1.130). Catalysed by 4-hydroxy-3-methoxy-5-polyprenylbenzoate decarboxylase: FGSG_13280.
* 2-Polyprenyl-6-methoxyphenol <=> 2-Polyprenyl-6-methoxy-1,4-benzoquinone. 2-Polyprenyl-6-methoxyphenol + Oxygen <=> 2-Polyprenyl-6-methoxy-1,4-benzoquinone + H2O (R08773, EC 1.14.13.-). Catalysed by 4-hydroxy-3-polyprenylbenzoate 5-hydroxylase / 2-methoxy-6-polyprenylphenol 4-hydroxylase: FGSG_00375.
* 2-Polyprenyl-6-methoxy-1,4-benzoquinone <=> 2-Polyprenyl-3-methyl-6-methoxy-1,4-benzoquinone. 2-Polyprenyl-6-methoxy-1,4-benzoquinone + S-Adenosyl-L-methionine <=> 2-Polyprenyl-3-methyl-6-methoxy-1,4-benzoquinone + S-Adenosyl-L-homocysteine (R08774). Catalysed by 2-methoxy-6-polyprenyl-1,4-benzoquinol methylase: FGSG_09239.
* 2-Polyprenyl-3-methyl-5-hydroxy-6-methoxy-1,4-benzoquinone <=> Ubiquinone. 2-Polyprenyl-3-methyl-5-hydroxy-6-methoxy-1,4-benzoquinone + S-Adenosyl-L-methionine <=> Ubiquinone + S-Adenosyl-L-homocysteine (R08781, EC 2.1.1.64). Catalysed by polyprenyldihydroxybenzoate methyltransferase / 3-demethylubiquinol 3-O-methyltransferase: FGSG_08453.
* 2-Polyprenyl-3-methyl-6-methoxy-1,4-benzoquinone <=> 2-Polyprenyl-3-methyl-5-hydroxy-6-methoxy-1,4-benzoquinone. 2-Polyprenyl-3-methyl-6-methoxy-1,4-benzoquinone + NADH + Oxygen <=> 2-Polyprenyl-3-methyl-5-hydroxy-6-methoxy-1,4-benzoquinone + NAD+ + H2O (R13408, EC 1.14.13.253). Catalysed by 3-demethoxyubiquinone 3-hydroxylase (NADH): FGSG_09918.
* D-Fructose 6-phosphate <=> D-Fructose 1,6-bisphosphate. ATP + D-Fructose 6-phosphate <=> ADP + D-Fructose 1,6-bisphosphate (R00756, EC 2.7.1.11). Catalysed by 6-phosphofructokinase 1: FGSG_09456.
* D-Fructose 1,6-bisphosphate <=> Glycerone phosphate + D-Glyceraldehyde 3-phosphate (R01068, EC 4.1.2.13). Catalysed by fructose-bisphosphate aldolase, class II: FGSG_02770, FGSG_08044.
* D-Glyceraldehyde 3-phosphate <=> Glycerone phosphate (R01015, EC 5.3.1.1). Catalysed by triosephosphate isomerase (TIM): FGSG_06702.
* D-Glyceraldehyde 3-phosphate <=> 3-Phospho-D-glyceroyl phosphate. D-Glyceraldehyde 3-phosphate + Orthophosphate + NAD+ <=> 3-Phospho-D-glyceroyl phosphate + NADH + H+ (R01061, EC 1.2.1.12). Catalysed by glyceraldehyde 3-phosphate dehydrogenase (phosphorylating): FGSG_06257.
* D-Glyceraldehyde 3-phosphate + D-Fructose 6-phosphate <=> D-Erythrose 4-phosphate + D-Xylulose 5-phosphate. D-Fructose 6-phosphate + D-Glyceraldehyde 3-phosphate <=> D-Erythrose 4-phosphate + D-Xylulose 5-phosphate (R01067, EC 2.2.1.1). Catalysed by transketolase: FGSG_09998.
* D-Glyceraldehyde 3-phosphate + Sedoheptulose 7-phosphate <=> D-Xylulose 5-phosphate + D-Ribose 5-phosphate. Sedoheptulose 7-phosphate + D-Glyceraldehyde 3-phosphate <=> D-Ribose 5-phosphate + D-Xylulose 5-phosphate (R01641, EC 2.2.1.1). Catalysed by transketolase: FGSG_09998.
* D-Ribose 5-phosphate <=> 5-Phospho-alpha-D-ribose 1-diphosphate. ATP + D-Ribose 5-phosphate <=> AMP + 5-Phospho-alpha-D-ribose 1-diphosphate (R01049, EC 2.7.6.1). Catalysed by ribose-phosphate pyrophosphokinase: FGSG_04261, FGSG_09299, FGSG_10840.
* D-Ribose 5-phosphate <=> D-Ribulose 5-phosphate (R01056, EC 5.3.1.6). Catalysed by ribose 5-phosphate isomerase A: FGSG_02480; ribose 5-phosphate isomerase B: FGSG_08045.
* D-Glyceraldehyde 3-phosphate + Sedoheptulose 7-phosphate <=> D-Erythrose 4-phosphate + D-Fructose 6-phosphate. Sedoheptulose 7-phosphate + D-Glyceraldehyde 3-phosphate <=> D-Erythrose 4-phosphate + D-Fructose 6-phosphate (R08575, EC 2.2.1.2). Catalysed by transaldolase: FGSG_08723.
* D-Fructose 6-phosphate <=> D-Fructose 1,6-bisphosphate. D-Fructose 1,6-bisphosphate + H2O <=> D-Fructose 6-phosphate + Orthophosphate (R00762, EC 3.1.3.11). Catalysed by fructose-1,6-bisphosphatase I: FGSG_09280.
* L-2-Aminoadipate <=> 2-Oxoadipate. L-2-Aminoadipate + 2-Oxoglutarate <=> 2-Oxoadipate + L-Glutamate (R01939, EC 2.6.1.39). Catalysed by aromatic amino acid aminotransferase I / 2-aminoadipate transaminase: FGSG_01285.
* 2-Oxoadipate <=> Glutaryl-CoA. 2-Oxoadipate + CoA + NAD+ <=> Glutaryl-CoA + CO2 + NADH + H+ (R01933, EC 1.2.1.-). Catalysed by dihydrolipoyl dehydrogenase: FGSG_09844; 2-oxoglutarate dehydrogenase E2 component (dihydrolipoamide succinyltransferase): FGSG_07970, FGSG_10947.
* Glutaryl-CoA <=> Crotonoyl-CoA. Glutaryl-CoA + Electron-transferring flavoprotein <=> Crotonoyl-CoA + Reduced electron-transferring flavoprotein + CO2 (R02488, EC 1.3.8.6). Catalysed by glutaryl-CoA dehydrogenase: FGSG_10804, FGSG_11484.
* L-2-Aminoadipate <=> L-2-Aminoadipate adenylate. L-2-Aminoadipate + ATP <=> L-2-Aminoadipate adenylate + Diphosphate (R03098, EC 1.2.1.95). Catalysed by L-2-aminoadipate reductase: FGSG_06041.
* L-2-Aminoadipate adenylate <=> alpha-Aminoadipoyl-S-acyl enzyme. L-2-Aminoadipate adenylate + Holo-Lys2 <=> alpha-Aminoadipoyl-S-acyl enzyme + AMP (R04863, EC 1.2.1.95). Catalysed by L-2-aminoadipate reductase: FGSG_06041.
* alpha-Aminoadipoyl-S-acyl enzyme <=> L-2-Aminoadipate 6-semialdehyde. alpha-Aminoadipoyl-S-acyl enzyme + NADPH + H+ <=> L-2-Aminoadipate 6-semialdehyde + Holo-Lys2 + NADP+ (R04390, EC 1.2.1.95). Catalysed by L-2-aminoadipate reductase: FGSG_06041.
* N6-(L-1,3-Dicarboxypropyl)-L-lysine <=> L-Lysine. N6-(L-1,3-Dicarboxypropyl)-L-lysine + NAD+ + H2O <=> L-Lysine + 2-Oxoglutarate + NADH + H+ (R00715, EC 1.5.1.7). Catalysed by saccharopine dehydrogenase (NAD+, L-lysine forming): FGSG_10925.
* L-2-Aminoadipate 6-semialdehyde <=> N6-(L-1,3-Dicarboxypropyl)-L-lysine. N6-(L-1,3-Dicarboxypropyl)-L-lysine + NADP+ + H2O <=> L-Glutamate + L-2-Aminoadipate 6-semialdehyde + NADPH + H+ (R02315, EC 1.5.1.10). Catalysed by saccharopine dehydrogenase (NADP+, L-glutamate forming): FGSG_00346.
* Cephalosporin C <=> (7R)-7-(5-Carboxy-5-oxopentanoyl)aminocephalosporinate. Cephalosporin C + H2O + Oxygen <=> (7R)-7-(5-Carboxy-5-oxopentanoyl)aminocephalosporinate + Ammonia + Hydrogen peroxide (R07400, EC 1.4.3.3). Catalysed by D-amino-acid oxidase: FGSG_01730, FGSG_13617.
* Indole <=> L-Tryptophan. L-Serine + Indole <=> L-Tryptophan + H2O (R00674, EC 4.2.1.20). Catalysed by tryptophan synthase beta chain: FGSG_11345.
* S-Adenosyl-L-methionine <=> S-Adenosylmethioninamine. S-Adenosyl-L-methionine + H+ <=> S-Adenosylmethioninamine + CO2 (R00178, EC 4.1.1.50). Catalysed by S-adenosylmethionine decarboxylase: FGSG_09035.
* L-Arginine <=> Urea + L-Ornithine. L-Arginine + H2O <=> L-Ornithine + Urea (R00551, EC 3.5.3.1). Catalysed by arginase: FGSG_10967, FGSG_11721.
* Urea <=> Urea-1-carboxylate. ATP + Urea + HCO3- <=> ADP + Orthophosphate + Urea-1-carboxylate (R00774, EC 6.3.4.6). Catalysed by urea carboxylase / allophanate hydrolase: FGSG_10913.
* Urea-1-carboxylate <=> CO2. Urea-1-carboxylate + H2O <=> 2 CO2 + 2 Ammonia (R00005, EC 3.5.1.54). Catalysed by urea carboxylase / allophanate hydrolase: FGSG_10913.
* Prephenate <=> 3-(4-Hydroxyphenyl)pyruvate. Prephenate + NADP+ <=> 3-(4-Hydroxyphenyl)pyruvate + CO2 + NADPH + H+ (R01730, EC 1.3.1.13). Catalysed by prephenate dehydrogenase (NADP+): FGSG_04139.
* Isocitrate <=> 2-Oxoglutarate. Isocitrate + NAD+ <=> 2-Oxoglutarate + CO2 + NADH + H+ (R00709, EC 1.1.1.41). Catalysed by isocitrate dehydrogenase (NAD+): FGSG_05733, FGSG_09580.
* Isocitrate <=> Oxalosuccinate. Isocitrate + NADP+ <=> Oxalosuccinate + NADPH + H+ (R01899, EC 1.1.1.42). Catalysed by isocitrate dehydrogenase: FGSG_10347.
* Oxalosuccinate <=> 2-Oxoglutarate. Oxalosuccinate <=> 2-Oxoglutarate + CO2 (R00268, EC 1.1.1.42). Catalysed by isocitrate dehydrogenase: FGSG_10347.
* (S)-Malate <=> Fumarate. (S)-Malate <=> Fumarate + H2O (R01082, EC 4.2.1.2). Catalysed by fumarate hydratase, class II: FGSG_08712.
* D-Glucose 1-phosphate <=> ADP-glucose. ADP-glucose + H2O <=> AMP + D-Glucose 1-phosphate (R00951, EC 3.6.1.21). Catalysed by ADP-sugar diphosphatase: FGSG_11699.
* D-Glucose 1-phosphate <=> alpha-D-Glucose 6-phosphate (R00959, EC 5.4.2.2). Catalysed by phosphoglucomutase: FGSG_00387.
* alpha-D-Glucose 6-phosphate <=> beta-D-Glucose 6-phosphate (R02739, EC 5.1.3.15, 5.3.1.9). Catalysed by glucose-6-phosphate 1-epimerase: FGSG_01485; glucose-6-phosphate isomerase: FGSG_05843.
* beta-D-Glucose 6-phosphate <=> D-Glucono-1,5-lactone 6-phosphate. beta-D-Glucose 6-phosphate + NADP+ <=> D-Glucono-1,5-lactone 6-phosphate + NADPH + H+ (R02736, EC 1.1.1.363, 1.1.1.49). Catalysed by glucose-6-phosphate 1-dehydrogenase: FGSG_01279.
* D-Glucono-1,5-lactone 6-phosphate <=> 6-Phospho-D-gluconate. D-Glucono-1,5-lactone 6-phosphate + H2O <=> 6-Phospho-D-gluconate (R02035, EC 3.1.1.31). Catalysed by 6-phosphogluconolactonase: FGSG_07031.
* 6-Phospho-D-gluconate <=> D-Ribulose 5-phosphate. 6-Phospho-D-gluconate + NADP+ <=> D-Ribulose 5-phosphate + CO2 + NADPH + H+ (R01528, EC 1.1.1.44). Catalysed by 6-phosphogluconate dehydrogenase: FGSG_01111.
* 6-Phospho-D-gluconate <=> D-Ribulose 5-phosphate. 6-Phospho-D-gluconate + NAD+ <=> D-Ribulose 5-phosphate + CO2 + NADH + H+ (R10221, EC 1.1.1.343). Catalysed by 6-phosphogluconate dehydrogenase: FGSG_01111.
* beta-D-Glucose 6-phosphate <=> D-Glucono-1,5-lactone 6-phosphate. beta-D-Glucose 6-phosphate + NAD+ <=> D-Glucono-1,5-lactone 6-phosphate + NADH + H+ (R10907, EC 1.1.1.363). Catalysed by glucose-6-phosphate 1-dehydrogenase: FGSG_01279.
* alpha-D-Glucose 6-phosphate <=> beta-D-Fructose 6-phosphate (R02740, EC 5.3.1.9). Catalysed by glucose-6-phosphate isomerase: FGSG_05843.
* alpha-D-Glucose 6-phosphate <=> D-Fructose 6-phosphate (R13199, EC 5.3.1.9). Catalysed by glucose-6-phosphate isomerase: FGSG_05843.
* D-Glucose 1-phosphate <=> D-Glucose 6-phosphate (R08639, EC 5.4.2.2). Catalysed by phosphoglucomutase: FGSG_00387.
* D-Glucose 6-phosphate <=> D-Glucose. ATP + D-Glucose <=> ADP + D-Glucose 6-phosphate (R00299, EC 2.7.1.1). Catalysed by hexokinase: FGSG_00500, FGSG_03014, FGSG_08399, FGSG_08774, FGSG_13188.
* D-Glucono-1,5-lactone <=> D-Gluconic acid. D-Glucono-1,5-lactone + H2O <=> D-Gluconic acid (R01519, EC 3.1.1.17). Catalysed by gluconolactonase: FGSG_03393, FGSG_03816, FGSG_10339.
* D-Gluconic acid <=> 6-Phospho-D-gluconate. ATP + D-Gluconic acid <=> ADP + 6-Phospho-D-gluconate (R01737, EC 2.7.1.12). Catalysed by gluconokinase: FGSG_01018, FGSG_03779.
* D-Glucose 6-phosphate <=> D-Fructose 6-phosphate (R00771, EC 5.3.1.9). Catalysed by glucose-6-phosphate isomerase: FGSG_05843.
* D-Glucose 6-phosphate <=> 1D-myo-Inositol 3-phosphate (R07324, EC 5.5.1.4). Catalysed by myo-inositol-1-phosphate synthase: FGSG_09940.
* 1D-myo-Inositol 3-phosphate <=> myo-Inositol. 1D-myo-Inositol 3-phosphate + H2O <=> myo-Inositol + Orthophosphate (R01187, EC 3.1.3.25). Catalysed by myo-inositol-1(or 4)-monophosphatase: FGSG_01967, FGSG_05701.
* myo-Inositol <=> 2,4,6/3,5-Pentahydroxycyclohexanone. myo-Inositol + NAD+ <=> 2,4,6/3,5-Pentahydroxycyclohexanone + NADH + H+ (R01183, EC 1.1.1.18). Catalysed by myo-inositol 2-dehydrogenase / D-chiro-inositol 1-dehydrogenase: FGSG_04702, FGSG_08414.
* Starch <=> D-Glucose 1-phosphate. Starch + Orthophosphate <=> Amylose + D-Glucose 1-phosphate (R02111, EC 2.4.1.1). Catalysed by glycogen phosphorylase: FGSG_09613; glycogen debranching enzyme: FGSG_09704.
* Starch <=> Maltose + Dextrin. Starch <=> Dextrin + Maltose (R02112, EC 3.2.1.1). Catalysed by alpha-amylase: FGSG_03842.
* Maltodextrin <=> Maltose. Maltodextrin + H2O <=> Maltose (R11262, EC 3.2.1.1). Catalysed by alpha-amylase: FGSG_03842.
* alpha,alpha-Trehalose <=> D-Glucose. alpha,alpha-Trehalose + H2O <=> 2 D-Glucose (R00010, EC 3.2.1.28). Catalysed by alpha,alpha-trehalase: FGSG_05622, FGSG_09895.
* L-Homoserine <=> O-Succinyl-L-homoserine. Succinyl-CoA + L-Homoserine <=> CoA + O-Succinyl-L-homoserine (R01777, EC 2.3.1.46). Catalysed by homoserine O-acetyltransferase/O-succinyltransferase: FGSG_05658.
* O-Succinyl-L-homoserine <=> Succinate + L-Cystathionine. O-Succinyl-L-homoserine + L-Cysteine <=> L-Cystathionine + Succinate (R03260, EC 2.5.1.48). Catalysed by cystathionine gamma-synthase: FGSG_00503, FGSG_08909, FGSG_09855.
* Succinate <=> Succinyl-CoA. GTP + Succinate + CoA <=> GDP + Orthophosphate + Succinyl-CoA (R00432, EC 6.2.1.4). Catalysed by succinyl-CoA synthetase alpha subunit: FGSG_02030, FGSG_07898, FGSG_11485; succinyl-CoA synthetase beta subunit: FGSG_10885, FGSG_13240.
* Succinate <=> Succinyl-CoA. ITP + Succinate + CoA <=> IDP + Orthophosphate + Succinyl-CoA (R00727, EC 6.2.1.4). Catalysed by succinyl-CoA synthetase alpha subunit: FGSG_02030, FGSG_07898, FGSG_11485; succinyl-CoA synthetase beta subunit: FGSG_10885, FGSG_13240.
* Succinate <=> Fumarate. Quinone + Succinate <=> Hydroquinone + Fumarate (R02164, EC 1.3.5.1). Catalysed by succinate dehydrogenase (ubiquinone) flavoprotein subunit: FGSG_13136; succinate dehydrogenase (ubiquinone) iron-sulfur subunit: FGSG_05610; succinate dehydrogenase (ubiquinone) cytochrome b560 subunit: FGSG_01981, FGSG_09012; succinate dehydrogenase (ubiquinone) membrane anchor subunit: FGSG_00743.
* L-Threonine <=> Glycine. L-Threonine <=> Glycine + Acetaldehyde (R00751, EC 4.1.2.48). Catalysed by threonine aldolase: FGSG_05335, FGSG_05623, FGSG_12344.
* L-Threonine <=> 2-Oxobutanoate. L-Threonine <=> 2-Oxobutanoate + Ammonia (R00996, EC 4.3.1.19). Catalysed by threonine dehydratase: FGSG_00296, FGSG_03147, FGSG_10119; L-serine/L-threonine ammonia-lyase: FGSG_07162.
* dTDP-L-rhamnose <=> dTDP-4-oxo-6-deoxy-D-glucose. dTDP-L-rhamnose + NADP+ <=> dTDP-4-oxo-6-deoxy-D-glucose + NADPH + H+ (R08935, EC 1.1.1.-). Catalysed by 3,5-epimerase/4-reductase: FGSG_13414.
* Fe-coproporphyrin III <=> Coproporphyrin III. Fe-coproporphyrin III + 2 H+ <=> Coproporphyrin III + Fe2+ (R11329, EC 4.99.1.9). Catalysed by protoporphyrin/coproporphyrin ferrochelatase: FGSG_05316.
* Aminofructose 6-phosphate <=> Iminoerythrose 4-phosphate. Aminofructose 6-phosphate + D-Ribose 5-phosphate <=> Iminoerythrose 4-phosphate + Sedoheptulose 7-phosphate (R06590, EC 2.2.1.1). Catalysed by transketolase: FGSG_09998.
* Cadaverine <=> 5-Aminopentanal. Cadaverine + H2O + Oxygen <=> 5-Aminopentanal + Ammonia + Hydrogen peroxide (R06740, EC 1.4.3.21). Catalysed by primary-amine oxidase: FGSG_02271, FGSG_02279, FGSG_03278, FGSG_10587, FGSG_10677, FGSG_12129, FGSG_13604.
* Links Fusarinine C and Triacetylfusarinine C. Fusarinine C + 3 Acetyl-CoA <=> Triacetylfusarinine C + 3 CoA (R13755, EC 2.3.1.-). Catalysed by fusarinine C N2-transacetylase: FGSG_00540.
* AMP <=> ADP. ADP + H2O <=> AMP + Orthophosphate (R00122, EC 3.6.1.5). Catalysed by Golgi apyrase: FGSG_04270.
* AMP <=> ADP. ATP + AMP <=> 2 ADP (R00127, EC 2.7.4.3). Catalysed by adenylate kinase: FGSG_10737; adenylate kinase: FGSG_07470.
* AMP <=> IMP. AMP + H2O <=> IMP + Ammonia (R00181, EC 3.5.4.6). Catalysed by AMP deaminase: FGSG_01371.
* IMP <=> 1-(5'-Phosphoribosyl)-5-formamido-4-imidazolecarboxamide. IMP + H2O <=> 1-(5'-Phosphoribosyl)-5-formamido-4-imidazolecarboxamide (R01127, EC 3.5.4.10). Catalysed by phosphoribosylaminoimidazolecarboxamide formyltransferase / IMP cyclohydrolase: FGSG_00969.
* IMP <=> Xanthosine 5'-phosphate. IMP + NAD+ + H2O <=> Xanthosine 5'-phosphate + NADH + H+ (R01130, EC 1.1.1.205). Catalysed by IMP dehydrogenase: FGSG_00861.
* Xanthosine 5'-phosphate <=> Xanthosine. Xanthosine 5'-phosphate + H2O <=> Xanthosine + Orthophosphate (R02719, EC 3.1.3.5). Catalysed by 5'/3'-nucleotidase: FGSG_07608.
* AMP <=> ADP. Nucleoside triphosphate + AMP <=> NDP + ADP (R00333, EC 2.7.4.10). Catalysed by nucleoside-triphosphate--adenylate kinase: FGSG_09162.
* L-Asparagine <=> L-Aspartate. L-Asparagine + H2O <=> L-Aspartate + Ammonia (R00485, EC 3.5.1.1). Catalysed by L-asparaginase: FGSG_00596, FGSG_06416, FGSG_10102, FGSG_10659.
* Sulfate <=> Adenylyl sulfate. ATP + Sulfate <=> Diphosphate + Adenylyl sulfate (R00529, EC 2.7.7.4). Catalysed by sulfate adenylyltransferase: FGSG_08875.
* L-Asparagine <=> L-Aspartate. ATP + L-Aspartate + L-Glutamine + H2O <=> AMP + Diphosphate + L-Asparagine + L-Glutamate (R00578, EC 6.3.5.4). Catalysed by asparagine synthase (glutamine-hydrolysing): FGSG_09934, FGSG_11396.
* N-Acetylornithine <=> L-Ornithine. N-Acetylornithine + H2O <=> Acetate + L-Ornithine (R00669, EC 3.5.1.16). Catalysed by acetylornithine deacetylase: FGSG_03481, FGSG_05052.
* (S)-Lactate <=> Pyruvate. (S)-Lactate + NAD+ <=> Pyruvate + NADH + H+ (R00703, EC 1.1.1.27). Catalysed by L-lactate dehydrogenase: FGSG_10444.
* Ethanol <=> Acetaldehyde. Ethanol + NADP+ <=> Acetaldehyde + NADPH + H+ (R00746, EC 1.1.1.2). Catalysed by alcohol dehydrogenase (NADP+): FGSG_00231, FGSG_01686, FGSG_06619, FGSG_08980.
* Ethanol <=> Acetaldehyde. Ethanol + NAD+ <=> Acetaldehyde + NADH + H+ (R00754, EC 1.1.1.1). Catalysed by S-(hydroxymethyl)glutathione dehydrogenase / alcohol dehydrogenase: FGSG_10200; alcohol dehydrogenase, propanol-preferring: FGSG_02034, FGSG_02291, FGSG_08066, FGSG_10855, FGSG_11369, FGSG_11557.
* 5-Phosphoribosylamine <=> 5-Phospho-alpha-D-ribose 1-diphosphate. 5-Phosphoribosylamine + Diphosphate + L-Glutamate <=> L-Glutamine + 5-Phospho-alpha-D-ribose 1-diphosphate + H2O (R01072, EC 2.4.2.14). Catalysed by amidophosphoribosyltransferase: FGSG_05278.
* L-Leucine <=> 4-Methyl-2-oxopentanoate. L-Leucine + 2-Oxoglutarate <=> 4-Methyl-2-oxopentanoate + L-Glutamate (R01090, EC 2.6.1.42). Catalysed by branched-chain amino acid aminotransferase: FGSG_00049, FGSG_00109, FGSG_04570, FGSG_05696, FGSG_09512.
* Butanoyl-CoA <=> Crotonoyl-CoA. Butanoyl-CoA + FAD <=> FADH2 + Crotonoyl-CoA (R01175, EC 1.3.3.6, 1.3.8.7). Catalysed by acyl-CoA oxidase: FGSG_02287; acyl-CoA dehydrogenase: FGSG_05140, FGSG_10950; short-chain 2-methylacyl-CoA dehydrogenase: FGSG_09661.
* alpha-D-Glucose <=> beta-D-Glucose (R01602, EC 5.1.3.3). Catalysed by aldose 1-epimerase: FGSG_01829, FGSG_06059, FGSG_10462.
* beta-D-Glucose <=> beta-D-Glucose 6-phosphate. ATP + beta-D-Glucose <=> ADP + beta-D-Glucose 6-phosphate (R01600, EC 2.7.1.1). Catalysed by hexokinase: FGSG_00500, FGSG_03014, FGSG_08399, FGSG_08774, FGSG_13188.
* alpha-D-Glucose <=> alpha-D-Glucose 6-phosphate. ATP + alpha-D-Glucose <=> ADP + alpha-D-Glucose 6-phosphate (R01786, EC 2.7.1.1). Catalysed by hexokinase: FGSG_00500, FGSG_03014, FGSG_08399, FGSG_08774, FGSG_13188.
* Homoisocitrate <=> 2-Oxoadipate. Homoisocitrate + NAD+ <=> 2-Oxoadipate + CO2 + NADH + H+ (R01934, EC 1.1.1.87). Catalysed by homoisocitrate dehydrogenase: FGSG_01392.
* (S)-3-Hydroxybutanoyl-CoA <=> Acetoacetyl-CoA. (S)-3-Hydroxybutanoyl-CoA + NAD+ <=> Acetoacetyl-CoA + NADH + H+ (R01975, EC 1.1.1.35). Catalysed by 3-hydroxyacyl-CoA dehydrogenase: FGSG_00090.
* 2-Hexaprenyl-3-methyl-5-hydroxy-6-methoxy-1,4-benzoquinone <=> Ubiquinone-6. 2-Hexaprenyl-3-methyl-5-hydroxy-6-methoxy-1,4-benzoquinone + S-Adenosyl-L-methionine <=> Ubiquinone-6 + S-Adenosyl-L-homocysteine (R02175, EC 2.1.1.64). Catalysed by polyprenyldihydroxybenzoate methyltransferase / 3-demethylubiquinol 3-O-methyltransferase: FGSG_08453.
* N-Acetylornithine <=> N-Acetyl-L-glutamate 5-semialdehyde. N-Acetylornithine + 2-Oxoglutarate <=> N-Acetyl-L-glutamate 5-semialdehyde + L-Glutamate (R02283, EC 2.6.1.11). Catalysed by acetylornithine aminotransferase: FGSG_01573.
* Bilirubin beta-diglucuronide <=> D-Urobilinogen. Bilirubin beta-diglucuronide + 2 H2O + 3 Reduced acceptor <=> D-Urobilinogen + 2 D-Glucuronate + 3 Acceptor (R04979, EC 3.2.1.31). Catalysed by beta-glucuronidase: FGSG_07593.
* Prunasin <=> Mandelonitrile. Prunasin + H2O <=> Mandelonitrile + D-Glucose (R02558, EC 3.2.1.21). Catalysed by beta-glucosidase: FGSG_07274, FGSG_07351; beta-glucosidase: FGSG_00166, FGSG_00767, FGSG_02632, FGSG_03139, FGSG_03387, FGSG_03410, FGSG_03570, FGSG_03607, FGSG_03858, FGSG_04913, FGSG_04953, FGSG_06605, FGSG_08609, FGSG_09159, FGSG_10615, FGSG_11181, FGSG_11559, FGSG_11671, FGSG_12586.
* Prunasin <=> Amygdalin. Prunasin + D-Glucose <=> Amygdalin + H2O (R02985, EC 3.2.1.21). Catalysed by beta-glucosidase: FGSG_07274, FGSG_07351; beta-glucosidase: FGSG_00166, FGSG_00767, FGSG_02632, FGSG_03139, FGSG_03387, FGSG_03410, FGSG_03570, FGSG_03607, FGSG_03858, FGSG_04913, FGSG_04953, FGSG_06605, FGSG_08609, FGSG_09159, FGSG_10615, FGSG_11181, FGSG_11559, FGSG_11671, FGSG_12586.
* (S)-3-Hydroxybutanoyl-CoA <=> Crotonoyl-CoA. (S)-3-Hydroxybutanoyl-CoA <=> Crotonoyl-CoA + H2O (R03026, EC 4.2.1.17). Catalysed by enoyl-CoA hydratase: FGSG_03244, FGSG_11295, FGSG_13111.
* (S)-2-Methylbutanoyl-CoA <=> 2-Methylbut-2-enoyl-CoA. (S)-2-Methylbutanoyl-CoA + Acceptor <=> 2-Methylbut-2-enoyl-CoA + Reduced acceptor (R03172, EC 1.3.8.5, 1.3.8.7). Catalysed by acyl-CoA dehydrogenase: FGSG_05140, FGSG_10950; short-chain 2-methylacyl-CoA dehydrogenase: FGSG_09661.
* Links (S)-2-Methylbutanoyl-CoA and CoA. (S)-2-Methylbutanoyl-CoA + Enzyme N6-(dihydrolipoyl)lysine <=> CoA + [Dihydrolipoyllysine-residue (2-methylpropanoyl)transferase] S-(2-methylbutanoyl)dihydrolipoyllysine (R03174, EC 2.3.1.168). Catalysed by 2-oxoisovalerate dehydrogenase E2 component (dihydrolipoyl transacylase): FGSG_11884.
* Lathosterol <=> 5alpha-Cholest-8-en-3beta-ol (R03353, EC 5.3.3.5). Catalysed by cholestenol Delta-isomerase: FGSG_12748, FGSG_13888.
* 5-Phosphoribosylamine <=> 5'-Phosphoribosylglycinamide. ATP + 5-Phosphoribosylamine + Glycine <=> ADP + Orthophosphate + 5'-Phosphoribosylglycinamide (R04144, EC 6.3.4.13). Catalysed by phosphoribosylamine--glycine ligase / phosphoribosylformylglycinamidine cyclo-ligase: FGSG_02506.
* 5'-Phosphoribosylglycinamide <=> 5'-Phosphoribosyl-N-formylglycinamide. 10-Formyltetrahydrofolate + 5'-Phosphoribosylglycinamide <=> Tetrahydrofolate + 5'-Phosphoribosyl-N-formylglycinamide (R04325, EC 2.1.2.2). Catalysed by phosphoribosylglycinamide formyltransferase: FGSG_08429.
* 5'-Phosphoribosyl-N-formylglycinamide <=> 2-(Formamido)-N1-(5'-phosphoribosyl)acetamidine. ATP + 5'-Phosphoribosyl-N-formylglycinamide + L-Glutamine + H2O <=> ADP + Orthophosphate + 2-(Formamido)-N1-(5'-phosphoribosyl)acetamidine + L-Glutamate (R04463, EC 6.3.5.3). Catalysed by phosphoribosylformylglycinamidine synthase: FGSG_09440.
* 2-(Formamido)-N1-(5'-phosphoribosyl)acetamidine <=> Aminoimidazole ribotide. ATP + 2-(Formamido)-N1-(5'-phosphoribosyl)acetamidine <=> ADP + Orthophosphate + Aminoimidazole ribotide (R04208, EC 6.3.3.1). Catalysed by phosphoribosylamine--glycine ligase / phosphoribosylformylglycinamidine cyclo-ligase: FGSG_02506.
* 1-(5-Phospho-D-ribosyl)-5-amino-4-imidazolecarboxylate <=> Aminoimidazole ribotide. 1-(5-Phospho-D-ribosyl)-5-amino-4-imidazolecarboxylate <=> Aminoimidazole ribotide + CO2 (R04209, EC 4.1.1.21). Catalysed by phosphoribosylaminoimidazole carboxylase: FGSG_10669.
* 1-(5-Phospho-D-ribosyl)-5-amino-4-imidazolecarboxylate <=> 1-(5'-Phosphoribosyl)-5-amino-4-(N-succinocarboxamide)-imidazole. ATP + 1-(5-Phospho-D-ribosyl)-5-amino-4-imidazolecarboxylate + L-Aspartate <=> ADP + Orthophosphate + 1-(5'-Phosphoribosyl)-5-amino-4-(N-succinocarboxamide)-imidazole (R04591, EC 6.3.2.6). Catalysed by phosphoribosylaminoimidazole-succinocarboxamide synthase: FGSG_09453.
* 1-(5'-Phosphoribosyl)-5-amino-4-(N-succinocarboxamide)-imidazole <=> 1-(5'-Phosphoribosyl)-5-amino-4-imidazolecarboxamide. 1-(5'-Phosphoribosyl)-5-amino-4-(N-succinocarboxamide)-imidazole <=> Fumarate + 1-(5'-Phosphoribosyl)-5-amino-4-imidazolecarboxamide (R04559, EC 4.3.2.2). Catalysed by adenylosuccinate lyase: FGSG_09185.
* 1-(5'-Phosphoribosyl)-5-amino-4-imidazolecarboxamide <=> 1-(5'-Phosphoribosyl)-5-formamido-4-imidazolecarboxamide. 10-Formyltetrahydrofolate + 1-(5'-Phosphoribosyl)-5-amino-4-imidazolecarboxamide <=> Tetrahydrofolate + 1-(5'-Phosphoribosyl)-5-formamido-4-imidazolecarboxamide (R04560, EC 2.1.2.3). Catalysed by phosphoribosylaminoimidazolecarboxamide formyltransferase / IMP cyclohydrolase: FGSG_00969.
* (2S,3S)-3-Hydroxy-2-methylbutanoyl-CoA <=> 2-Methylacetoacetyl-CoA. (2S,3S)-3-Hydroxy-2-methylbutanoyl-CoA + NAD+ <=> 2-Methylacetoacetyl-CoA + NADH + H+ (R04203, EC 1.1.1.35). Catalysed by 3-hydroxyacyl-CoA dehydrogenase: FGSG_00090.
* (2S,3S)-3-Hydroxy-2-methylbutanoyl-CoA <=> 2-Methylbut-2-enoyl-CoA. (2S,3S)-3-Hydroxy-2-methylbutanoyl-CoA <=> 2-Methylbut-2-enoyl-CoA + H2O (R04204, EC 4.2.1.17). Catalysed by enoyl-CoA hydratase: FGSG_03244, FGSG_11295, FGSG_13111.
* Homoisocitrate <=> (Z)-But-1-ene-1,2,4-tricarboxylate. Homoisocitrate <=> (Z)-But-1-ene-1,2,4-tricarboxylate + H2O (R04371, EC 4.2.1.36). Catalysed by homoaconitate hydratase: FGSG_10949.
* Lathosterol <=> 7-Dehydrocholesterol. Lathosterol + 2 Ferrocytochrome b5 + Oxygen + 2 H+ <=> 7-Dehydrocholesterol + 2 Ferricytochrome b5 + 2 H2O (R07215, EC 1.14.19.20). Catalysed by Delta7-sterol 5-desaturase: FGSG_02502, FGSG_04994.
* 1,7-Dimethylxanthine <=> 1,7-Dimethyluric acid. 1,7-Dimethylxanthine + Oxygen + H2O <=> 1,7-Dimethyluric acid + Hydrogen peroxide (R07977, EC 1.17.3.2). Catalysed by xanthine dehydrogenase/oxidase: FGSG_01561.
* Versiconol acetate <=> Versiconol. Versiconol acetate + H2O <=> Versiconol + Acetate (R10398, EC 3.1.1.94). Catalysed by versiconal hemiacetal acetate esterase: FGSG_09112.
* Very-long-chain (3R)-3-hydroxyacyl-CoA <=> Very-long-chain 3-oxoacyl-CoA. Very-long-chain (3R)-3-hydroxyacyl-CoA + NADP+ <=> Very-long-chain 3-oxoacyl-CoA + NADPH + H+ (R10826, EC 1.1.1.330). Catalysed by 17beta-estradiol 17-dehydrogenase / very-long-chain 3-oxoacyl-CoA reductase: FGSG_05670.
* Very-long-chain (3R)-3-hydroxyacyl-CoA <=> Very-long-chain trans-2,3-dehydroacyl-CoA. Very-long-chain (3R)-3-hydroxyacyl-CoA <=> Very-long-chain trans-2,3-dehydroacyl-CoA + H2O (R10827, EC 4.2.1.134). Catalysed by very-long-chain (3R)-3-hydroxyacyl-CoA dehydratase: FGSG_07304, FGSG_12648.
* Very-long-chain trans-2,3-dehydroacyl-CoA <=> Very-long-chain acyl-CoA. Very-long-chain acyl-CoA + NADP+ <=> Very-long-chain trans-2,3-dehydroacyl-CoA + NADPH + H+ (R10828, EC 1.3.1.93). Catalysed by very-long-chain enoyl-CoA reductase: FGSG_00629.
* UDP-glucose <=> D-Glucose 1-phosphate. UTP + D-Glucose 1-phosphate <=> Diphosphate + UDP-glucose (R00289, EC 2.7.7.9). Catalysed by UTP--glucose-1-phosphate uridylyltransferase: FGSG_00524.
* UDP-glucose <=> Amylose. UDP-glucose + Amylose <=> UDP + Amylose (R00292, EC 2.4.1.11). Catalysed by glycogen synthase: FGSG_06822; glycogenin: FGSG_01882.
* D-Fructose <=> D-Fructose 6-phosphate. ATP + D-Fructose <=> ADP + D-Fructose 6-phosphate (R00760, EC 2.7.1.1). Catalysed by hexokinase: FGSG_00500, FGSG_03014, FGSG_08399, FGSG_08774, FGSG_13188.
* Sucrose <=> D-Fructose. Sucrose + H2O <=> D-Fructose + D-Glucose (R00801, EC 3.2.1.20, 3.2.1.26). Catalysed by alpha-glucosidase: FGSG_03462, FGSG_03703; beta-fructofuranosidase: FGSG_02067, FGSG_02339, FGSG_03288, FGSG_08415.
* UDP-glucose <=> alpha,alpha'-Trehalose 6-phosphate. UDP-glucose + alpha-D-Glucose 6-phosphate <=> UDP + alpha,alpha'-Trehalose 6-phosphate (R02737, EC 2.4.1.15). Catalysed by trehalose 6-phosphate synthase: FGSG_06051; trehalose 6-phosphate synthase/phosphatase: FGSG_07926.
* alpha,alpha'-Trehalose 6-phosphate <=> alpha,alpha-Trehalose. alpha,alpha'-Trehalose 6-phosphate + H2O <=> alpha,alpha-Trehalose + Orthophosphate (R02778, EC 3.1.3.12). Catalysed by trehalose 6-phosphate synthase/phosphatase: FGSG_07926.
* (S)-3-Methyl-2-oxopentanoic acid + Enzyme N6-(lipoyl)lysine <=> [Dihydrolipoyllysine-residue (2-methylpropanoyl)transferase] S-(2-methylbutanoyl)dihydrolipoyllysine + CO2 (R04225, EC 1.2.4.4). Catalysed by 2-oxoisovalerate dehydrogenase E1 component subunit alpha: FGSG_09240; 2-oxoisovalerate dehydrogenase E1 component subunit beta: FGSG_08622.
* Prephytoene diphosphate <=> all-trans-Phytoene + Diphosphate (R07270, EC 2.5.1.32). Catalysed by 15-cis-phytoene synthase / lycopene beta-cyclase: FGSG_03066.
* Episterol + 2 Ferrocytochrome b5 + Oxygen + 2 H+ <=> 5,7,24(28)-Ergostatrienol + 2 Ferricytochrome b5 + 2 H2O (R07505). Catalysed by Delta7-sterol 5-desaturase: FGSG_02502, FGSG_04994.
* Enzyme N6-(dihydrolipoyl)lysine + NAD+ <=> Enzyme N6-(lipoyl)lysine + NADH + H+ (R07618, EC 1.8.1.4). Catalysed by dihydrolipoyl dehydrogenase: FGSG_09844.

Other genes on the map
* FGSG_03019: hypothetical protein [K01568; EC 4.1.1.1]
* FGSG_09834: pyruvate decarboxylase [K01568; EC 4.1.1.1]
* FGSG_10446: pyruvate decarboxylase [K01568; EC 4.1.1.1]
* FGSG_13946: hypothetical protein [K01568; EC 4.1.1.1]
* FGSG_12136: hypothetical protein [K19200]
* FGSG_02467: hypothetical protein [K20247; EC 4.4.1.36]
* FGSG_05697: hypothetical protein [K22337]

Modules complete in this genome
* Valine/isoleucine biosynthesis, pyruvate => valine / 2-oxobutanoate => isoleucine (M00019)
* Shikimate pathway, phosphoenolpyruvate + erythrose-4P => chorismate (M00022)
* Tryptophan biosynthesis, chorismate => tryptophan (M00023)
* Phenylalanine biosynthesis, chorismate => phenylpyruvate => phenylalanine (M00024)
* C10-C20 isoprenoid biosynthesis, non-plant eukaryotes (M00367)
* Histidine biosynthesis, PRPP => histidine (M00026)
* Glyoxylate cycle (M00012)
* Ergocalciferol biosynthesis, FPP => ergosterol/ergocalciferol (M00102)
* Threonine biosynthesis, aspartate => homoserine => threonine (M00018)
* C5 isoprenoid biosynthesis, mevalonate pathway (M00095)
* Lycopene biosynthesis, geranylgeranyl-PP => lycopene (M00097)
* Leucine biosynthesis, 2-oxoisovalerate => 2-oxoisocaproate (M00432)
* Heme biosynthesis, animals and fungi, glycine => heme (M00868)
* Ergothioneine biosynthesis, fungi, histidine => ergothioneine (M01061)
* Ferricrocin biosynthesis, ornithine => ferricrocin (M01070)
* Neurosporaxanthin biosynthesis, fungi, lycopene => neurosporaxanthin (M01042)
